One subsystem of GCA_000010425.1 (dienerlab/2026_strain_course), a genome-scale metabolic model of an organism or community that the file does not name: 3 reactions and 2 genes.

- ATP + Formate + Tetrahydrofolate => Phosphate + ADP + 10-Formyltetrahydrofolate in the cytosol. Formate:tetrahydrofolate ligase (ADP-forming) (EC 6.3.4.3), encoded by AP009256_1_178.
- H2O + 5-10-Methenyltetrahydrofolate <=> H+ + 10-Formyltetrahydrofolate in the cytosol. 5,10-Methenyltetrahydrofolate 5-hydrolase(decyclizing) (EC 3.5.4.9), encoded by AP009256_1_694.
- NADP + 5-10-Methylenetetrahydrofolate <=> NADPH + 5-10-Methenyltetrahydrofolate in the cytosol. 5,10-methylenetetrahydrofolate:NADP+ oxidoreductase (EC 1.5.1.5), encoded by AP009256_1_694.

Subsystem: formate assimilation into 5,10-methylenetetrahydrofolate